Glycine, serine and threonine metabolism in Gardnerella vaginalis
Subsystem of 2702.108 (emmamglass/bacterialvaginosis_interactions), a genome-scale metabolic model of Gardnerella vaginalis. It holds 10 reactions and 11 genes.
The model file names no subsystems; reactions are grouped by the subsystem or pathway that their identifiers have in BiGG, VMH, KEGG or MetaCyc, so a group may be only a fragment of its pathway.
The model names genes by KEGG entries, such as blo:BL0493. These are probably homologs, not this organism's own genes.

1. Aspartate Kinase (rxn27724_c), EC 2.7.2.4
   ATP + L-Aspartate <=> ADP + 4-Phospho-L-aspartate  (cytosol)
   Genes: blo:BL0493 or gvg:HMPREF0421_20042

2. Aspartate-Semialdehyde Dehydrogenase (rxn33374_c), EC 1.2.1.11
   4-Phospho-L-aspartate + NADPH + H+ <=> L-Aspartate4-semialdehyde + NADP + Phosphate  (cytosol)
   Genes: kci:CKCE_0405 or gva:HMPREF0424_0130

3. Homoserine Dehydrogenase (rxn27933_c), EC 1.1.1.3
   NAD + L-Homoserine <=> NADH + H+ + L-Aspartate4-semialdehyde  (cytosol)
   Genes: gva:HMPREF0424_1231

4. Homoserine Dehydrogenase (rxn27932_c), EC 1.1.1.3
   NADP + L-Homoserine <=> NADPH + H+ + L-Aspartate4-semialdehyde  (cytosol)
   Genes: gva:HMPREF0424_1231

5. L-O-Phosphoserine phosphohydrolase (rxn30983_c), EC 3.1.3.3
   phosphoserine + H2O => Phosphate + L-Serine  (cytosol)
   Genes: gva:HMPREF0424_0898

6. L-Serine Ammonia-Lyase (rxn32961_c), EC 4.2.1.13, 4.3.1.17, 4.3.1.19
   L-Serine => NH3 + Pyruvate  (cytosol)
   Genes: gva:HMPREF0424_0569

7. 5,10-Methylenetetrahydrofolate:glycine hydroxymethyltransferase (rxn38130_c), EC 2.1.2.1
   L-Serine + Tetrahydrofolate <=> H2O + Glycine + 5-10-Methylenetetrahydrofolate  (cytosol)
   Genes: emt:CPZ25_004365

8. Tryptophan Synthase (rxn33994_c), EC 4.2.1.20
   L-Serine + Indoleglycerol phosphate <=> H2O + L-Tryptophan + Glyceraldehyde3-phosphate  (cytosol)
   Genes: gva:HMPREF0424_1349

9. ATP:L-homoserine O-phosphotransferase (rxn38153_c), EC 2.7.1.39
   ATP + L-Homoserine => ADP + H+ + O-Phospho-L-homoserine  (cytosol)
   Genes: gva:HMPREF0424_1230

10. O-Phospho-L-homoserine phospho-lyase (adding water) (rxn31088_c), EC 4.2.3.1, 4.2.99.2
   O-Phospho-L-homoserine + H2O => L-Threonine + Phosphate  (cytosol)
   Genes: gva:HMPREF0424_1019

Genes: gva:HMPREF0424_0569, kci:CKCE_0405, gva:HMPREF0424_0130, emt:CPZ25_004365, blo:BL0493, gvg:HMPREF0421_20042, gva:HMPREF0424_1019, gva:HMPREF0424_1231, gva:HMPREF0424_0898, gva:HMPREF0424_1230, gva:HMPREF0424_1349